Pentose phosphate pathway in Staphylococcus aureus subsp. aureus MSSA476
Subsystem of Staphylococcus_aureus_subsp._aureus_MSSA476_SEED_model (yw595/SEED), a genome-scale metabolic model of Staphylococcus aureus subsp. aureus MSSA476. It holds 5 reactions and 4 genes.

1. Sedoheptulose-7-phosphate:D-glyceraldehyde-3-phosphate, EC 2.2.1.1
   Glyceraldehyde3-phosphate + Sedoheptulose7-phosphate ⇌ ribose-5-phosphate + D-Xylulose5-phosphate  (cytosol)
   Genes: peg.1274

2. D-Fructose 6-phosphate:D-glyceraldehyde-3-phosphate glycolaldehyde, EC 2.2.1.1
   D-fructose-6-phosphate + Glyceraldehyde3-phosphate ⇌ D-Xylulose5-phosphate + D-Erythrose4-phosphate  (cytosol)
   Genes: peg.1274

3. D-Ribulose-5-phosphate 3-epimerase, EC 5.1.3.1
   D-Ribulose5-phosphate ⇌ D-Xylulose5-phosphate  (cytosol)
   Genes: peg.1149

4. Sedoheptulose-7-phosphate:D-glyceraldehyde-3-phosphate, EC 2.2.1.2
   Glyceraldehyde3-phosphate + Sedoheptulose7-phosphate ⇌ D-fructose-6-phosphate + D-Erythrose4-phosphate  (cytosol)
   Genes: peg.1690

5. beta-D-Glucose-6-phosphate:NADP+ 1-oxoreductase, EC 1.1.1.49
   NADP + beta-D-Glucose 6-phosphate ⇌ NADPH + H+ + 6-phospho-D-glucono-1-5-lactone  (cytosol)
   Genes: peg.1431